One subsystem of Model Exported from COBRA Toolbox (emilpaulitz/PCM), a genome-scale metabolic model of an organism or community that the file does not name: 3 reactions and 3 genes.

1. ATP:selenate adenylyltransferase
   Adenosine 5-triphosphate + H+, proton + Selenate -> Diphosphate, Pyrophosphate + Adenylyl selenate  (chloroplast)
   Genes: ATN13_3G32150
   Note: Imported from aragem model, gpr from Uniprot

2. ATP:selenate adenylyltransferase
   Adenosine 5-triphosphate + H+, proton + Selenate -> Diphosphate, Pyrophosphate + Adenylyl selenate  (chloroplast)
   Genes: ATN13_4G21750
   Note: Imported from aragem model, gpr from Uniprot

3. ATP:selenate adenylyltransferase
   Adenosine 5-triphosphate + H+, proton + Selenate -> Diphosphate, Pyrophosphate + Adenylyl selenate  (chloroplast)
   Genes: ATN13_5G43310
   Note: Imported from aragem model, gpr from Uniprot

Subsystem: MetaCyc:selenate reduction